A KEGG organism pathway
Organism: Lactococcus lactis subsp. cremoris MG1363 (Prokaryotes > Bacteria > Bacilli > Lactococcus)
The steps and any description are KEGG's general ones. This genome's genes are matched to them by orthology.

Interactions and regulation (reference wiring, genes placed by orthology):
dltD binds dltB.
dltC binds D-Alanine.

Genes:
htrA (llmg_2419): housekeeping protease [K04771; EC 3.4.21.107]
ppiA (llmg_0385): peptidyl-prolyl cis-trans isomerase, cyclophilin-type [K03767; EC 5.2.1.8]
dltA (llmg_1219): D-alanine-activating enzyme [K03367; EC 6.1.1.13]
dltB (llmg_1220): protein dltB (Basic membrane protein) (BMP) [K03739]
dltC (llmg_1221): D-alanyl carrier protein [K14188; EC 6.1.1.13]
dltD (llmg_1222): D-alanine transfer protein DltD [K03740]

This pathway is Cationic antimicrobial peptide (CAMP) resistance - Lactococcus lactis subsp. cremoris MG1363.
KEGG pathway llm01503
Class: Human Diseases > Drug resistance: antimicrobial

Cationic antimicrobial peptides (CAMPs) play an important role in host defense against microbial infection and are key components of the innate immune response. These are found among all classes of life ranging from prokaryotes to humans. In addition to the natural peptides, thousands of synthetic variants have been produced. CAMPs weaken the integrity of the bacterial inner and outer membranes and subsequently kill bacterial cells. On the other hand, bacteria have developed a number of mechanisms against CAMPs. These resistance mechanisms include decreased affinity to CAMPs by substitution of anionic cell surface constituents with cationic molecules; biosynthesis and crosslinking of cell envelope components; external trapping mechanisms that bind or neutralize the CAMPs by direct secretion of proteins, or the release of CAMPs binding molecules from the host cell surface; membrane efflux pumps; and production of peptidases.
